AGORA2 Escherichia coli BCE030 MS 09: Ascorbate and aldarate metabolism
Organism: Escherichia coli BCE030 MS 09
7 reactions and 10 genes.

reaction | equation | compartment | EC | gene rule | PMID
2-Dehydro-3-deoxy-L-arabinonate hydro-lyase | 2-Dehydro-3-deoxy-L-pentonate => 2,5-Dioxopentanoate + H2O | cytosol | 4.2.1.43 | ECBCE030MS09_RS13815 or WP_000048190.1 | -
L-ascorbate 6-phosphate lactonase | L-ascorbate-6-phosphate + H2O => 3-keto-L-gulonate-6-phosphate + H+ | cytosol | 3.1.1.- | ECBCE030MS09_RS02965 | -
galactarate dehydratase | D-Galactarate => 5-Dehydro-4-deoxy-D-glucarate + H2O | cytosol | 4.2.1.42 | ECBCE030MS09_RS08340 or (ECBCE030MS09_RS04885 or WP_001226602.1) | -
5-dehydro-4-deoxyglucarate aldolase | 5-Dehydro-4-deoxy-D-glucarate => 2-Hydroxy-3-oxopropanoate + Pyruvate | cytosol | 4.1.2.20 | ECBCE030MS09_RS08350 | -
2-dehydro-3-deoxyglucarate aldolase (EC 4.1.2.20) | 2-Hydroxy-3-oxopropanoate + Pyruvate <=> 2-Dehydro-3-deoxy-D-glucarate | cytosol | 4.1.2.20 | ECBCE030MS09_RS08350 | -
glucarate dehydratase | D-glucarate(2-) => 5-Dehydro-4-deoxy-D-glucarate + H2O | cytosol | 4.2.1.40 | ECBCE030MS09_RS10200 or WP_000235387.1 or WP_000098255.1 | -
D-glucarate hydro-lyase | D-glucarate(2-) => 2-Dehydro-3-deoxy-D-glucarate + H2O | cytosol | 4.2.1.40 | ECBCE030MS09_RS10200 or WP_000235387.1 or WP_000098255.1 | -

Genes: ECBCE030MS09_RS13815, WP_000048190.1, ECBCE030MS09_RS08350, ECBCE030MS09_RS02965, ECBCE030MS09_RS08340, ECBCE030MS09_RS04885, WP_001226602.1, ECBCE030MS09_RS10200, WP_000235387.1, WP_000098255.1